One subsystem of ecModel (SysBioChalmers/EnzymeConstrained_humanModels), a genome-scale metabolic model of Homo sapiens: 20 reactions and 8 genes.

- H2O + pyridoxal-phosphate => pmet_HMR_4064 in the cytosol. (arm), encoded by SH3BP1 or ENSG00000100101 or PHOSPHO2 or ENSG00000213160 or PDXP.
- pmet_HMR_4064 [cytosol] + 0.00018275 prot_Q9Y3L3 [extracellular] => Pi [cytosol] + pyridoxal [cytosol]. (No1), encoded by SH3BP1.
- ATP [cytosol] + pyridoxal [cytosol] + 4.5687e-05 prot_O00764 [extracellular] => ADP [cytosol] + H+ [cytosol] + pyridoxal-phosphate [cytosol]. (No1), encoded by PDXK.
- H2O2 [cytosol] + pyridoxal [cytosol] + 0.0013889 prot_Q9NVS9 [extracellular] => O2 [cytosol] + pyridoxine [cytosol]. (No1), encoded by PNPO.
- ATP [cytosol] + pyridoxine [cytosol] + 4.5687e-05 prot_O00764 [extracellular] => ADP [cytosol] + H+ [cytosol] + pyridoxine-phosphate [cytosol]. (No1), encoded by PDXK.
- O2 [cytosol] + pyridoxine-phosphate [cytosol] + 0.0013889 prot_Q9NVS9 [extracellular] => H2O2 [cytosol] + pyridoxal-phosphate [cytosol]. (No1), encoded by PNPO.
- H2O + pyridoxine-phosphate => pmet_HMR_8725 in the cytosol. (arm), encoded by PHOSPHO2 or PDXP.
- 0.00018275 prot_Q8TCD6 [extracellular] + pmet_HMR_8725 [cytosol] => Pi [cytosol] + pyridoxine [cytosol]. (No1), encoded by PHOSPHO2.
- O2 [cytosol] + pyridoxine [cytosol] + 0.0013889 prot_Q9NVS9 [extracellular] => H2O2 [cytosol] + pyridoxal [cytosol]. (reversible) (No1), encoded by PNPO.
- H2O [cytosol] + O2 [cytosol] + pyridoxal [cytosol] + 9.2593e-06 prot_Q06278 [extracellular] => 4-pyridoxate [cytosol] + H2O2 [cytosol]. (No1), encoded by AOX1.
- 0.00018275 prot_Q96GD0 [extracellular] + pmet_HMR_8725 [cytosol] => Pi [cytosol] + pyridoxine [cytosol]. (No2), encoded by PDXP.
- pmet_HMR_4064 [cytosol] + 0.00018275 prot_Q8TCD6 [extracellular] => Pi [cytosol] + pyridoxal [cytosol]. (No2), encoded by PHOSPHO2.
- pmet_HMR_4064 [cytosol] + 0.00018275 prot_Q8NBE8 [extracellular] => Pi [cytosol] + pyridoxal [cytosol]. (No3), encoded by ENSG00000213160.
- pmet_HMR_4064 [cytosol] + 0.00018275 prot_Q96GD0 [extracellular] => Pi [cytosol] + pyridoxal [cytosol]. (No4), encoded by PDXP.
- ATP [cytosol] + pyridoxamine [cytosol] + 0.0001462 prot_O00764 [extracellular] => ADP [cytosol] + H+ [cytosol] + pyridoxamine-phosphate [cytosol]. (No1), encoded by PDXK.
- H2O [cytosol] + O2 [cytosol] + pyridoxamine-phosphate [cytosol] + 0.0013889 prot_Q9NVS9 [extracellular] => H+ [cytosol] + H2O2 [cytosol] + NH3 [cytosol] + pyridoxal-phosphate [cytosol]. (No1), encoded by PNPO.
- H2O + pyridoxamine-phosphate => pmet_HMR_8724 in the cytosol. (arm), encoded by PHOSPHO2 or PDXP.
- 0.00018275 prot_Q8TCD6 [extracellular] + pmet_HMR_8724 [cytosol] => Pi [cytosol] + pyridoxamine [cytosol]. (No1), encoded by PHOSPHO2.
- H2O [cytosol] + O2 [cytosol] + pyridoxamine [cytosol] + 0.0013889 prot_Q9NVS9 [extracellular] => H+ [cytosol] + H2O2 [cytosol] + NH3 [cytosol] + pyridoxal [cytosol]. (No1), encoded by PNPO.
- 0.00018275 prot_Q96GD0 [extracellular] + pmet_HMR_8724 [cytosol] => Pi [cytosol] + pyridoxamine [cytosol]. (No2), encoded by PDXP.

Subsystem: Vitamin B6 metabolism